PS_utrecht_gapfilled_RCH2-D-Mannitol (NJPBioInfoProjects/bf768_final_project_psimiae_database), a genome-scale metabolic model of an organism or community that the file does not name: subsystems with one or two reactions
The model file names no subsystems; reactions are grouped by the subsystem or pathway that their identifiers have in BiGG, VMH, KEGG or MetaCyc, so a group may be only a fragment of its pathway.

- NADH + H+ + Ubiquinone-8 → NAD + Ubiquinol-8 in the cytosol. dihydronicotinamide adenine dinucleotide-coenzyme Q reductase (EC 1.6.5.2, 1.6.5.3, 1.6.5.9), encoded by (PS417_09490 and PS417_00115) or (PS417_03185 and PS417_26280).
Subsystem: aerobic respiration I (cytochrome c)

- CO2 [extracellular space] ⇌ CO2 [cytosol]. CO2 transporter via diffusion, no gene assigned.
- L-Lysine [cytosol] + H+ [extracellular space] ⇌ L-Lysine [extracellular space] + H+ [cytosol]. L-lysine transport out via proton antiport reversible, no gene assigned.
Subsystem: Transport, Vacuolar

- 4 H+ [extracellular space] + ADP [cytosol] + Phosphate [cytosol] → ATP [cytosol] + 3 H+ [cytosol] + H2O [cytosol]. F(1)-ATPase (EC 3.6.3.14, 7.1.2.2), no gene assigned.
Subsystem: ATP biosynthesis

- H2O + PPi → 2 Phosphate + H+ in the cytosol. diphosphate phosphohydrolase (EC 3.6.1.1), encoded by PS417_24845.
Subsystem: (aminomethyl)phosphonate degradation

- H2O + NAD + 5-Oxopentanoate → NADH + 2 H+ + Glutarate in the cytosol. glutarate-semialdehyde:NAD+ oxidoreductase (EC 1.2.1.20), encoded by PS417_02645 and PS417_24810 and PS417_04200 and PS417_17430 and PS417_16735 and PS417_11170 and PS417_13035 and PS417_14675 and PS417_07290 and PS417_22085 and PS417_18205 and PS417_17930 and PS417_27745.
- 2-Oxo-6-aminocaproate → H2O + H+ + delta1-Piperideine-2-carboxylate in the cytosol. 6-Amino-2-oxohexanoate cyclation, no gene assigned.
Subsystem: Lysine degradation

- 2 H+ + Carbamate → CO2 + NH3 in the cytosol. carbamate hydro-lyase (EC 4.2.1.104, 3.5.1.110), no gene assigned.
Subsystem: Nitrogen metabolism

- NH3 [extracellular space] ⇌ NH3 [cytosol]. Ammonia transport via diffusion, encoded by PS417_08635.
Subsystem: Transport, Peroxisomal

- Arsenite [cytosol] ⇌ Arsenite [extracellular space]. arsenite transporter via uniport, encoded by PS417_14170.
Subsystem: arsenic detoxification (mammals)

- ATP + Decanoate + ACP → PPi + AMP + H+ + Decanoyl-ACP in the cytosol. acyl-[acyl-carrier-protein] synthetase  (n-C10:0) (EC 6.2.1.20), encoded by PS417_02110 and PS417_21435 and PS417_24515 and PS417_02105.
Subsystem: 9-decynoate biosynthesis

- L-alanine-D-glutamate ⇌ L-alanine-L-glutamate in the cytosol. L-alanyl-gamma-glutamate epimerase (EC 5.1.1.20, 5.1.1.-), encoded by PS417_13320.
Subsystem: muropeptide degradation

- H2O + (8S)-3',8-cyclo-7,8-dihydroguanosine 5'-triphosphate ⇌ PPi + 8-amino-2,12,12-trihydroxy-4,4a,5a,6,9,10,11,11a,12,12a-decahydro-[1,3,2]dioxaphosphinino[4',5':5,6]pyrano[3,2-g]pteridine 2-oxide in the cytosol. rxn45996_c0 (EC 4.6.1.17), encoded by PS417_04865.
Subsystem: molybdenum cofactor biosynthesis

- H2O2 + 2-Oxo-6-aminocaproate → H2O + CO2 + 5-Aminopentanoate in the cytosol. RXN-8243, no gene assigned.
Subsystem: L-lysine degradation VII

- Malonyl-acyl-carrierprotein- + Malonyl-acp-methyl-ester ⇌ CO2 + ACP + 3-Ketoglutaryl-ACP-methyl-ester in the cytosol. 3-oxo-glutaryl-[acp] methyl ester synthase, encoded by PS417_02045 and PS417_21430 and PS417_20570 and PS417_13680 and PS417_02030 and PS417_08975 and PS417_02120.
- Malonyl-acyl-carrierprotein- + Glutaryl-ACP-methyl-esters → CO2 + ACP + 3-Ketopimeloyl-ACP-methyl-esters in the cytosol. RXN-11479 (EC 2.3.1.41), encoded by PS417_02045 and PS417_13680 and PS417_20570 and PS417_21430 and PS417_02030 and PS417_08975 and PS417_02120.
Subsystem: biotin biosynthesis I

- Enterobactin + fe3 → Fe-enterochlin in the extracellular space. enterobactin Fe(III) binding (spontaneous), no gene assigned.
- H+ [cytosol] + K+ [extracellular space] → H+ [extracellular space] + K+ [cytosol]. potassium transport out via proton antiport (EC 2.A.37.-.-), no gene assigned.
Subsystem: Inorganic Ion Transport and Metabolism

- H+ [extracellular space] + L-Glutamine [extracellular space] ⇌ L-Glutamine [cytosol] + H+ [cytosol]. L-glutamine reversible transport via proton symport, no gene assigned.
Subsystem: Transport, Nuclear

- NAD + 2 Fe2+ + H+ ⇌ 2 fe3 + NADH in the cytosol. Fe2+:NAD+ oxidoreductase (EC 1.16.1.7), no gene assigned.
Subsystem: iron reduction and absorption

- ATP + Thiamin → AMP + TPP + H+ in the cytosol. ATP:thiamine diphosphotransferase (EC 2.7.6.2), no gene assigned.
Subsystem: Thiamine metabolism

- Isochorismate + 4-Oxobutanoate → SHCHC + Pyruvate in the cytosol. 2-succinyl-6-hydroxy-2,4-cyclohexadiene-1-carboxylate synthase, no gene assigned.
Subsystem: Cofactor Metabolism

- AMP + Triphosphate → ADP + PPi in the cytosol. adenylate kinase (Inorganic triphosphate), no gene assigned.
Subsystem: Nucleotide Metabolism

- NAD + 2-Isopropylmalate → 4MOP + CO2 + NADH in the cytosol. 3-isopropylmalate dehydrogenase, no gene assigned.
Subsystem: Valine, leucine, and isoleucine metabolism

- NH3 + Pyruvate → Dehydroalanine + H2O in the cytosol. 2-Aminoacrylate aminohydrolase (EC 4.3.1.17), no gene assigned.
Subsystem: alliin metabolism

- H2O + Phosphoenolpyruvate + CO2 → Oxaloacetate + H+ + Phosphate in the cytosol. phosphate:oxaloacetate carboxy-lyase (adding phosphate;phosphoenolpyruvate-forming) (EC 4.1.1.31), no gene assigned.
- L-Lactate → Acetaldehyde + Formate in the cytosol. (S)-lactate acetaldehyde-lyase (formate-forming) (EC 4.1.2.36), no gene assigned.
Subsystem: Pyruvate metabolism

- Glycerone + H+ + NADH → NAD + Glycerol in the cytosol. glycerol:NAD+ 2-oxidoreductase (EC 1.1.1.6), no gene assigned.
Subsystem: Glycerolipid metabolism

- D-Ribulose 1,5-bisphosphate + 2 H+ → Ribose 1,5-bisphosphate in the cytosol. ribose 1,5-bisphosphate isomerase (EC 5.3.1.29), no gene assigned.
Subsystem: nucleoside and nucleotide degradation (archaea)

- Malonyl-CoA + 3 H+ + Palmitate + 2 NADPH → CO2 + ocdca + H2O + CoA + 2 NADP in the cytosol. fatty acid synthase (n-C18:0), no gene assigned.
- PPi + AMP + 6 FADH2 + 8 Acetyl-CoA + 7 NADH + 2 H+ → hexadecenoate + 6 FAD + 8 CoA + ATP + 7 H2O + 7 NAD in the cytosol. Fatty acid oxidation (n-C16:1), no gene assigned.
Subsystem: Fatty Acid Metabolism

- Farnesylfarnesylgeraniol + 1-4-Dihydroxy-2-naphthoate → CO2 + 2-Demethylmenaquinol 8 + PPi in the cytosol. 1,4-dihydroxy-2-naphthoate octaprenyltransferase (EC 2.5.1.74), no gene assigned.
Subsystem: superpathway of chorismate metabolism

- H+ + NADPH + 2-Aceto-2-hydroxybutanoate → 2,3-Dihydroxy-3-methylvalerate + NADP in the cytosol. ketol-acid reductoisomerase (2-Acetolactate) (EC 1.1.1.86), no gene assigned.
Subsystem: superpathway of branched chain amino acid biosynthesis

- NADH + ATP → ADP + NADPH + H+ in the cytosol. ATP:NADH 2'-phosphotransferase (EC 2.7.1.86), no gene assigned.
Subsystem: NAD/NADH phosphorylation and dephosphorylation

- CO2 + Acetyl-CoA + NADH → 3-Oxopropanoate + NAD + CoA in the cytosol. 3-Oxopropanoate:NAD+ oxidoreductase (decarboxylating, CoA-acetylating) (EC 1.2.1.18, 1.2.1.27), no gene assigned.
- 3-Oxopropanoate + L-Alanine → Pyruvate + beta-Alanine in the cytosol. L-Alanine:3-oxopropanoate aminotransferase (EC 2.6.1.18), no gene assigned.
Subsystem: beta-Alanine metabolism

- 3 H+ + kdo2-lipid a + ADP-L-glycero-D-manno-heptose → heptosyl-kdo2-lipidA + ADP in the cytosol. heptosyltransferase I (LPS core synthesis) (EC 2.4.-.-), no gene assigned.
- heptosyl-kdo2-lipidA + ADP-L-glycero-D-manno-heptose → heptosyl-heptosyl-kdo2-lipidA + ADP in the cytosol. heptosyltransferase II (LPS core synthesis) (EC 2.-.-.-), no gene assigned.
Subsystem: Lipid A-core biosynthesis (E. coli K-12)

- D-Ribulose5-phosphate → D-Arabinose5-phosphate in the cytosol. D-arabinose-5-phosphate aldose-ketose-isomerase (EC 5.3.1.13), no gene assigned.
Subsystem: superpathway of (Kdo)2-lipid A biosynthesis

- 4MOP + H+ + NADH + NH3 → NAD + H2O + L-Leucine in the cytosol. L-leucine:NAD+ oxidoreductase(deaminating) (EC 1.4.1.9), no gene assigned.
- NH3 + NADH + H+ + 3-Methyl-2-oxobutanoate → H2O + NAD + L-Valine in the cytosol. L-Valine:NAD+ oxidoreductase(deaminating) (EC 1.4.1.23, 1.4.1.-, 1.4.1.9), no gene assigned.
Subsystem: Valine, leucine and isoleucine degradation

- ATP + 2 D-Alanine → Ala-Ala + H+ + ADP + Phosphate in the cytosol. D-AlanineD-Alanine ligase (ADP-forming) (EC 6.3.2.4), no gene assigned.
Subsystem: D-Alanine metabolism

- S-Adenosyl-L-methionine + 2-Demethylmenaquinone 8 → S-Adenosyl-homocysteine + H+ + Menaquinone 8 in the cytosol. S-adenosylmethione:2-demethylmenaquinone methyltransferase, no gene assigned.
- ProtoporphyrinogenIX + 3 Fumarate → 3 Succinate + Protoporphyrin in the cytosol. protoporphyrinogen oxidase (anaerobic) (EC 1.3.3.4), no gene assigned.
Subsystem: Cofactor and Prosthetic Group Biosynthesis

- Pyruvate + L-Aspartate4-semialdehyde → 2 H2O + Dihydrodipicolinate + H+ in the cytosol. L-Aspartate-4-semialdehyde hydro-lyase (adding pyruvate and cyclizing) (EC 4.2.1.52), no gene assigned.
Subsystem: L-lysine biosynthesis I

- Phenylpyruvate + NADH + NH3 + H+ → H2O + NAD + L-Phenylalanine in the cytosol. L-phenylalanine:NAD+ oxidoreductase (deaminating) (EC 1.4.1.20), no gene assigned.
Subsystem: Phenylalanine metabolism

- ATP + Riboflavin → ADP + H+ + FMN in the cytosol. ATP:riboflavin 5'-phosphotransferase (EC 2.7.1.26), no gene assigned.
- 2 H+ + FMN + AMP → FAD + H2O in the cytosol. FAD nucleotidohydrolase (EC 3.6.1.18, 3.6.1.9), no gene assigned.
Subsystem: Riboflavin metabolism

- L-Glutamine + Glyceraldehyde3-phosphate + D-Ribulose5-phosphate → 3 H2O + Phosphate + L-Glutamate + Pyridoxal phosphate + H+ in the cytosol. Pyridoxal 5-phosphate synthase, no gene assigned.
Subsystem: Vitamin B6 metabolism

- NH3 + NADPH + 2 H+ + tetrahydrodipicolinate → NADP + meso-2,6-Diaminopimelate in the cytosol. diaminopimelate dehydrogenase, no gene assigned.
Subsystem: Threonine and Lysine Metabolism

- NH3 + FADH2 + Pyruvate → H+ + D-Alanine + H2O + FAD in the cytosol. D-Amino acid dehydrogenase (EC 1.4.99.1), no gene assigned.
Subsystem: Alanine and Aspartate Metabolism

- CoA + hexadecenoate + ATP → AMP + PPi + Hexadecenoyl-CoA in the cytosol. fatty-acid--CoA ligase (hexadecenoate), peroxisomal, no gene assigned.
Subsystem: Fatty acid activation

- Hexadecenoyl-CoA → H+ + (2E)-Hexadecenoyl-CoA in the cytosol. hexadecenoyl-coa cis-trans isomerization (EC 5.3.3.8), no gene assigned.
Subsystem: Fatty acid oxidation

- Adenosine 3-5-bisphosphate + Phosphopantetheine + 2 H+ → H2O + CoA in the cytosol. acyl carrier protein synthase, mitochondrial, no gene assigned.
Subsystem: Vitamins and Cofactor Biosynthesis

- 6-Phosphosucrose + H2O → D-Fructose + D-glucose-6-phosphate in the cytosol. Sucrose 6-phosphate fructohydrolase (EC 3.2.1.26), no gene assigned.
Subsystem: Starch and sucrose metabolism

- 2 L-Glutamate + 2 Oxidizedferredoxin → 2-Oxoglutarate + 2 Reducedferredoxin + L-Glutamine + 2 H+ in the cytosol. L-Glutamate:ferredoxin oxidoreductase (transaminating) (EC 1.4.7.1), no gene assigned.
Subsystem: Glyoxylate and dicarboxylate metabolism

- ATP + Sedoheptulose7-phosphate → H+ + Sedoheptulose 1,7-bisphosphate + ADP in the cytosol. ATP:Sedoheptulose 7-phosphate 1-phosphotransferase (EC 2.7.1.11), no gene assigned.
Subsystem: sedoheptulose bisphosphate bypass

- Glucose-1-phosphate + H2O → Phosphate + D-Glucose in the cytosol. D-Glucose-1-phosphate phosphohydrolase (EC 3.1.3.10), no gene assigned.
Subsystem: glucose and glucose-1-phosphate degradation

- Iminoaspartate + H+ + Succinate → Fumarate + L-Aspartate in the cytosol. L-aspartate : fumarate oxidoreductase (deaminating) (EC 1.4.3.16), no gene assigned.
Subsystem: NAD de novo biosynthesis IV (anaerobic)